Reactions with no subsystem in an organism or community that the file does not name (part 240 of 494)
Subsystem of ME_matrix_GlcAer_WT (opencobra/cobratoolbox), a genome-scale metabolic model of an organism or community that the file does not name. It holds 61636 reactions.

- 10032 EF-G.GTP + 576 EF-Tu.GTP.ala1-tRNA + 168 EF-Tu.GTP.ala2-tRNA + 720 EF-Tu.GTP.arg1-tRNA + 504 EF-Tu.GTP.asn1-tRNA + 552 EF-Tu.GTP.asp1-tRNA + 24 EF-Tu.GTP.cysT-tRNA + 240 EF-Tu.GTP.gln1-tRNA + 24 EF-Tu.GTP.gln2-tRNA + 864 EF-Tu.GTP.glu1-tRNA + 648 EF-Tu.GTP.gly1-tRNA + 24 EF-Tu.GTP.glyT-tRNA + 24 EF-Tu.GTP.glyU-tRNA + 192 EF-Tu.GTP.hisR-tRNA + 720 EF-Tu.GTP.ile1-tRNA + 24 EF-Tu.GTP.ile2-tRNA + 672 EF-Tu.GTP.leu1-tRNA + 48 EF-Tu.GTP.leu2-tRNA + 264 EF-Tu.GTP.leuU-tRNA + 72 EF-Tu.GTP.leuZ-tRNA + 672 EF-Tu.GTP.lys1-tRNA + 360 EF-Tu.GTP.met1-tRNA + 384 EF-Tu.GTP.phe1-tRNA + 288 EF-Tu.GTP.pro1-tRNA + 96 EF-Tu.GTP.pro2-tRNA + 24 EF-Tu.GTP.proL-tRNA + 96 EF-Tu.GTP.ser1-tRNA + 216 EF-Tu.GTP.ser2-tRNA + 72 EF-Tu.GTP.serT-tRNA + 120 EF-Tu.GTP.serV-tRNA + 312 EF-Tu.GTP.thr1-tRNA + 144 EF-Tu.GTP.thr2-tRNA + 72 EF-Tu.GTP.thr3-tRNA + 24 EF-Tu.GTP.thrU-tRNA + 24 EF-Tu.GTP.trpT-tRNA + 168 EF-Tu.GTP.tyr1-tRNA + 240 EF-Tu.GTP.val1-tRNA + 24 EF-Tu.GTP.val2-tRNA + 336 EF-Tu.GTP.val3-tRNA + 50160 mg2 + rib_ini_b3783_24 -> rib_70_elo1_b3783_24_cplx. tl_elo_b3783_24_rib1, no gene assigned.
- 10008 H2O + rib_70_elo1_b3783_24_cplx -> 10008 EF-G.GDP + 10008 EF-Tu.GDP + 576 ala1_tRNA + 168 ala2_tRNA + 720 arg1_tRNA + 504 asn1_tRNA + 552 asp1_tRNA + 24 cysT_tRNA + 24 fmet_tRNA + 240 gln1_tRNA + 24 gln2_tRNA + 864 glu1_tRNA + 648 gly1_tRNA + 24 glyT_tRNA + 24 glyU_tRNA + 20016 H+ + 192 hisR_tRNA + 720 ile1_tRNA + 24 ile2_tRNA + 672 leu1_tRNA + 48 leu2_tRNA + 264 leuU_tRNA + 72 leuZ_tRNA + 672 lys1_tRNA + 360 met1_tRNA + 50160 mg2 + 384 phe1_tRNA + 20016 Phosphate + 288 pro1_tRNA + 96 pro2_tRNA + 24 proL_tRNA + rib_70_elo2_b3783_24_cplx + 96 ser1_tRNA + 216 ser2_tRNA + 48 serT_tRNA + 120 serV_tRNA + 312 thr1_tRNA + 144 thr2_tRNA + 72 thr3_tRNA + 24 thrU_tRNA + 24 trpT_tRNA + 168 tyr1_tRNA + 240 val1_tRNA + 24 val2_tRNA + 336 val3_tRNA. tl_elo_b3783_24_rib2, no gene assigned.
- 3660 EF-G.GTP + 220 EF-Tu.GTP.ala1-tRNA + 120 EF-Tu.GTP.ala2-tRNA + 190 EF-Tu.GTP.arg1-tRNA + 20 EF-Tu.GTP.argU-tRNA + 70 EF-Tu.GTP.asn1-tRNA + 120 EF-Tu.GTP.asp1-tRNA + 50 EF-Tu.GTP.cysT-tRNA + 50 EF-Tu.GTP.gln1-tRNA + 10 EF-Tu.GTP.gln2-tRNA + 40 EF-Tu.GTP.glu1-tRNA + 220 EF-Tu.GTP.gly1-tRNA + 40 EF-Tu.GTP.glyT-tRNA + 60 EF-Tu.GTP.glyU-tRNA + 70 EF-Tu.GTP.hisR-tRNA + 330 EF-Tu.GTP.ile1-tRNA + 30 EF-Tu.GTP.ile2-tRNA + 170 EF-Tu.GTP.leu1-tRNA + 70 EF-Tu.GTP.leu2-tRNA + 160 EF-Tu.GTP.leuU-tRNA + 30 EF-Tu.GTP.leuW-tRNA + 40 EF-Tu.GTP.leuZ-tRNA + 150 EF-Tu.GTP.lys1-tRNA + 140 EF-Tu.GTP.met1-tRNA + 290 EF-Tu.GTP.phe1-tRNA + 50 EF-Tu.GTP.pro1-tRNA + 20 EF-Tu.GTP.pro2-tRNA + 20 EF-Tu.GTP.proL-tRNA + 30 EF-Tu.GTP.proM-tRNA + 40 EF-Tu.GTP.ser1-tRNA + 30 EF-Tu.GTP.ser2-tRNA + 20 EF-Tu.GTP.ser3-tRNA + 100 EF-Tu.GTP.serV-tRNA + 80 EF-Tu.GTP.thr1-tRNA + 20 EF-Tu.GTP.thr2-tRNA + 50 EF-Tu.GTP.thr3-tRNA + 20 EF-Tu.GTP.thrU-tRNA + 80 EF-Tu.GTP.trpT-tRNA + 130 EF-Tu.GTP.tyr1-tRNA + 120 EF-Tu.GTP.val1-tRNA + 70 EF-Tu.GTP.val2-tRNA + 90 EF-Tu.GTP.val3-tRNA + 18300 mg2 + rib_ini_b3784_10 -> rib_70_elo1_b3784_10_cplx. tl_elo_b3784_10_rib1, no gene assigned.
- 3650 H2O + rib_70_elo1_b3784_10_cplx -> 3650 EF-G.GDP + 3650 EF-Tu.GDP + 220 ala1_tRNA + 120 ala2_tRNA + 190 arg1_tRNA + 20 argU_tRNA + 70 asn1_tRNA + 120 asp1_tRNA + 50 cysT_tRNA + 10 fmet_tRNA + 50 gln1_tRNA + 10 gln2_tRNA + 40 glu1_tRNA + 220 gly1_tRNA + 40 glyT_tRNA + 60 glyU_tRNA + 7300 H+ + 70 hisR_tRNA + 330 ile1_tRNA + 30 ile2_tRNA + 170 leu1_tRNA + 70 leu2_tRNA + 160 leuU_tRNA + 30 leuW_tRNA + 40 leuZ_tRNA + 140 lys1_tRNA + 140 met1_tRNA + 18300 mg2 + 290 phe1_tRNA + 7300 Phosphate + 50 pro1_tRNA + 20 pro2_tRNA + 20 proL_tRNA + 30 proM_tRNA + rib_70_elo2_b3784_10_cplx + 40 ser1_tRNA + 30 ser2_tRNA + 20 ser3_tRNA + 100 serV_tRNA + 80 thr1_tRNA + 20 thr2_tRNA + 50 thr3_tRNA + 20 thrU_tRNA + 80 trpT_tRNA + 130 tyr1_tRNA + 120 val1_tRNA + 70 val2_tRNA + 90 val3_tRNA. tl_elo_b3784_10_rib2, no gene assigned.
- 366 EF-G.GTP + 22 EF-Tu.GTP.ala1-tRNA + 12 EF-Tu.GTP.ala2-tRNA + 19 EF-Tu.GTP.arg1-tRNA + 2 EF-Tu.GTP.argU-tRNA + 7 EF-Tu.GTP.asn1-tRNA + 12 EF-Tu.GTP.asp1-tRNA + 5 EF-Tu.GTP.cysT-tRNA + 5 EF-Tu.GTP.gln1-tRNA + EF-Tu.GTP.gln2-tRNA + 4 EF-Tu.GTP.glu1-tRNA + 22 EF-Tu.GTP.gly1-tRNA + 4 EF-Tu.GTP.glyT-tRNA + 6 EF-Tu.GTP.glyU-tRNA + 7 EF-Tu.GTP.hisR-tRNA + 33 EF-Tu.GTP.ile1-tRNA + 3 EF-Tu.GTP.ile2-tRNA + 17 EF-Tu.GTP.leu1-tRNA + 7 EF-Tu.GTP.leu2-tRNA + 16 EF-Tu.GTP.leuU-tRNA + 3 EF-Tu.GTP.leuW-tRNA + 4 EF-Tu.GTP.leuZ-tRNA + 15 EF-Tu.GTP.lys1-tRNA + 14 EF-Tu.GTP.met1-tRNA + 29 EF-Tu.GTP.phe1-tRNA + 5 EF-Tu.GTP.pro1-tRNA + 2 EF-Tu.GTP.pro2-tRNA + 2 EF-Tu.GTP.proL-tRNA + 3 EF-Tu.GTP.proM-tRNA + 4 EF-Tu.GTP.ser1-tRNA + 3 EF-Tu.GTP.ser2-tRNA + 2 EF-Tu.GTP.ser3-tRNA + 10 EF-Tu.GTP.serV-tRNA + 8 EF-Tu.GTP.thr1-tRNA + 2 EF-Tu.GTP.thr2-tRNA + 5 EF-Tu.GTP.thr3-tRNA + 2 EF-Tu.GTP.thrU-tRNA + 8 EF-Tu.GTP.trpT-tRNA + 13 EF-Tu.GTP.tyr1-tRNA + 12 EF-Tu.GTP.val1-tRNA + 7 EF-Tu.GTP.val2-tRNA + 9 EF-Tu.GTP.val3-tRNA + 1830 mg2 + rib_ini_b3784_1 -> rib_70_elo1_b3784_1_cplx. tl_elo_b3784_1_rib1, no gene assigned.
- 365 H2O + rib_70_elo1_b3784_1_cplx -> 365 EF-G.GDP + 365 EF-Tu.GDP + 22 ala1_tRNA + 12 ala2_tRNA + 19 arg1_tRNA + 2 argU_tRNA + 7 asn1_tRNA + 12 asp1_tRNA + 5 cysT_tRNA + fmet_tRNA + 5 gln1_tRNA + gln2_tRNA + 4 glu1_tRNA + 22 gly1_tRNA + 4 glyT_tRNA + 6 glyU_tRNA + 730 H+ + 7 hisR_tRNA + 33 ile1_tRNA + 3 ile2_tRNA + 17 leu1_tRNA + 7 leu2_tRNA + 16 leuU_tRNA + 3 leuW_tRNA + 4 leuZ_tRNA + 14 lys1_tRNA + 14 met1_tRNA + 1830 mg2 + 29 phe1_tRNA + 730 Phosphate + 5 pro1_tRNA + 2 pro2_tRNA + 2 proL_tRNA + 3 proM_tRNA + rib_70_elo2_b3784_1_cplx + 4 ser1_tRNA + 3 ser2_tRNA + 2 ser3_tRNA + 10 serV_tRNA + 8 thr1_tRNA + 2 thr2_tRNA + 5 thr3_tRNA + 2 thrU_tRNA + 8 trpT_tRNA + 13 tyr1_tRNA + 12 val1_tRNA + 7 val2_tRNA + 9 val3_tRNA. tl_elo_b3784_1_rib2, no gene assigned.
- 7686 EF-G.GTP + 462 EF-Tu.GTP.ala1-tRNA + 252 EF-Tu.GTP.ala2-tRNA + 399 EF-Tu.GTP.arg1-tRNA + 42 EF-Tu.GTP.argU-tRNA + 147 EF-Tu.GTP.asn1-tRNA + 252 EF-Tu.GTP.asp1-tRNA + 105 EF-Tu.GTP.cysT-tRNA + 105 EF-Tu.GTP.gln1-tRNA + 21 EF-Tu.GTP.gln2-tRNA + 84 EF-Tu.GTP.glu1-tRNA + 462 EF-Tu.GTP.gly1-tRNA + 84 EF-Tu.GTP.glyT-tRNA + 126 EF-Tu.GTP.glyU-tRNA + 147 EF-Tu.GTP.hisR-tRNA + 693 EF-Tu.GTP.ile1-tRNA + 63 EF-Tu.GTP.ile2-tRNA + 357 EF-Tu.GTP.leu1-tRNA + 147 EF-Tu.GTP.leu2-tRNA + 336 EF-Tu.GTP.leuU-tRNA + 63 EF-Tu.GTP.leuW-tRNA + 84 EF-Tu.GTP.leuZ-tRNA + 315 EF-Tu.GTP.lys1-tRNA + 294 EF-Tu.GTP.met1-tRNA + 609 EF-Tu.GTP.phe1-tRNA + 105 EF-Tu.GTP.pro1-tRNA + 42 EF-Tu.GTP.pro2-tRNA + 42 EF-Tu.GTP.proL-tRNA + 63 EF-Tu.GTP.proM-tRNA + 84 EF-Tu.GTP.ser1-tRNA + 63 EF-Tu.GTP.ser2-tRNA + 42 EF-Tu.GTP.ser3-tRNA + 210 EF-Tu.GTP.serV-tRNA + 168 EF-Tu.GTP.thr1-tRNA + 42 EF-Tu.GTP.thr2-tRNA + 105 EF-Tu.GTP.thr3-tRNA + 42 EF-Tu.GTP.thrU-tRNA + 168 EF-Tu.GTP.trpT-tRNA + 273 EF-Tu.GTP.tyr1-tRNA + 252 EF-Tu.GTP.val1-tRNA + 147 EF-Tu.GTP.val2-tRNA + 189 EF-Tu.GTP.val3-tRNA + 38430 mg2 + rib_ini_b3784_21 -> rib_70_elo1_b3784_21_cplx. tl_elo_b3784_21_rib1, no gene assigned.
- 7665 H2O + rib_70_elo1_b3784_21_cplx -> 7665 EF-G.GDP + 7665 EF-Tu.GDP + 462 ala1_tRNA + 252 ala2_tRNA + 399 arg1_tRNA + 42 argU_tRNA + 147 asn1_tRNA + 252 asp1_tRNA + 105 cysT_tRNA + 21 fmet_tRNA + 105 gln1_tRNA + 21 gln2_tRNA + 84 glu1_tRNA + 462 gly1_tRNA + 84 glyT_tRNA + 126 glyU_tRNA + 15330 H+ + 147 hisR_tRNA + 693 ile1_tRNA + 63 ile2_tRNA + 357 leu1_tRNA + 147 leu2_tRNA + 336 leuU_tRNA + 63 leuW_tRNA + 84 leuZ_tRNA + 294 lys1_tRNA + 294 met1_tRNA + 38430 mg2 + 609 phe1_tRNA + 15330 Phosphate + 105 pro1_tRNA + 42 pro2_tRNA + 42 proL_tRNA + 63 proM_tRNA + rib_70_elo2_b3784_21_cplx + 84 ser1_tRNA + 63 ser2_tRNA + 42 ser3_tRNA + 210 serV_tRNA + 168 thr1_tRNA + 42 thr2_tRNA + 105 thr3_tRNA + 42 thrU_tRNA + 168 trpT_tRNA + 273 tyr1_tRNA + 252 val1_tRNA + 147 val2_tRNA + 189 val3_tRNA. tl_elo_b3784_21_rib2, no gene assigned.
- 3470 EF-G.GTP + 270 EF-Tu.GTP.ala1-tRNA + 140 EF-Tu.GTP.ala2-tRNA + 240 EF-Tu.GTP.arg1-tRNA + 10 EF-Tu.GTP.argU-tRNA + 30 EF-Tu.GTP.argX-tRNA + 170 EF-Tu.GTP.asn1-tRNA + 220 EF-Tu.GTP.asp1-tRNA + 10 EF-Tu.GTP.cysT-tRNA + 160 EF-Tu.GTP.gln1-tRNA + 50 EF-Tu.GTP.gln2-tRNA + 200 EF-Tu.GTP.glu1-tRNA + 70 EF-Tu.GTP.gly1-tRNA + 20 EF-Tu.GTP.glyT-tRNA + 90 EF-Tu.GTP.glyU-tRNA + 20 EF-Tu.GTP.hisR-tRNA + 170 EF-Tu.GTP.ile1-tRNA + 180 EF-Tu.GTP.leu1-tRNA + 50 EF-Tu.GTP.leu2-tRNA + 40 EF-Tu.GTP.leuU-tRNA + 10 EF-Tu.GTP.leuW-tRNA + 60 EF-Tu.GTP.leuZ-tRNA + 130 EF-Tu.GTP.lys1-tRNA + 150 EF-Tu.GTP.met1-tRNA + 140 EF-Tu.GTP.phe1-tRNA + 50 EF-Tu.GTP.pro1-tRNA + 40 EF-Tu.GTP.pro2-tRNA + 10 EF-Tu.GTP.proL-tRNA + 60 EF-Tu.GTP.proM-tRNA + 10 EF-Tu.GTP.ser2-tRNA + 60 EF-Tu.GTP.ser3-tRNA + 20 EF-Tu.GTP.serT-tRNA + 80 EF-Tu.GTP.serV-tRNA + 110 EF-Tu.GTP.thr1-tRNA + 40 EF-Tu.GTP.thr3-tRNA + 20 EF-Tu.GTP.thrU-tRNA + 70 EF-Tu.GTP.trpT-tRNA + 110 EF-Tu.GTP.tyr1-tRNA + 70 EF-Tu.GTP.val1-tRNA + 60 EF-Tu.GTP.val2-tRNA + 30 EF-Tu.GTP.val3-tRNA + 17350 mg2 + rib_ini_b3785_10 -> rib_70_elo1_b3785_10_cplx. tl_elo_b3785_10_rib1, no gene assigned.
- 3460 H2O + rib_70_elo1_b3785_10_cplx -> 3460 EF-G.GDP + 3460 EF-Tu.GDP + 270 ala1_tRNA + 140 ala2_tRNA + 240 arg1_tRNA + 10 argU_tRNA + 30 argX_tRNA + 170 asn1_tRNA + 220 asp1_tRNA + 10 cysT_tRNA + 10 fmet_tRNA + 160 gln1_tRNA + 50 gln2_tRNA + 200 glu1_tRNA + 70 gly1_tRNA + 20 glyT_tRNA + 90 glyU_tRNA + 6920 H+ + 20 hisR_tRNA + 170 ile1_tRNA + 180 leu1_tRNA + 50 leu2_tRNA + 40 leuU_tRNA + 10 leuW_tRNA + 60 leuZ_tRNA + 120 lys1_tRNA + 150 met1_tRNA + 17350 mg2 + 140 phe1_tRNA + 6920 Phosphate + 50 pro1_tRNA + 40 pro2_tRNA + 10 proL_tRNA + 60 proM_tRNA + rib_70_elo2_b3785_10_cplx + 10 ser2_tRNA + 60 ser3_tRNA + 20 serT_tRNA + 80 serV_tRNA + 110 thr1_tRNA + 40 thr3_tRNA + 20 thrU_tRNA + 70 trpT_tRNA + 110 tyr1_tRNA + 70 val1_tRNA + 60 val2_tRNA + 30 val3_tRNA. tl_elo_b3785_10_rib2, no gene assigned.
- 347 EF-G.GTP + 27 EF-Tu.GTP.ala1-tRNA + 14 EF-Tu.GTP.ala2-tRNA + 24 EF-Tu.GTP.arg1-tRNA + EF-Tu.GTP.argU-tRNA + 3 EF-Tu.GTP.argX-tRNA + 17 EF-Tu.GTP.asn1-tRNA + 22 EF-Tu.GTP.asp1-tRNA + EF-Tu.GTP.cysT-tRNA + 16 EF-Tu.GTP.gln1-tRNA + 5 EF-Tu.GTP.gln2-tRNA + 20 EF-Tu.GTP.glu1-tRNA + 7 EF-Tu.GTP.gly1-tRNA + 2 EF-Tu.GTP.glyT-tRNA + 9 EF-Tu.GTP.glyU-tRNA + 2 EF-Tu.GTP.hisR-tRNA + 17 EF-Tu.GTP.ile1-tRNA + 18 EF-Tu.GTP.leu1-tRNA + 5 EF-Tu.GTP.leu2-tRNA + 4 EF-Tu.GTP.leuU-tRNA + EF-Tu.GTP.leuW-tRNA + 6 EF-Tu.GTP.leuZ-tRNA + 13 EF-Tu.GTP.lys1-tRNA + 15 EF-Tu.GTP.met1-tRNA + 14 EF-Tu.GTP.phe1-tRNA + 5 EF-Tu.GTP.pro1-tRNA + 4 EF-Tu.GTP.pro2-tRNA + EF-Tu.GTP.proL-tRNA + 6 EF-Tu.GTP.proM-tRNA + EF-Tu.GTP.ser2-tRNA + 6 EF-Tu.GTP.ser3-tRNA + 2 EF-Tu.GTP.serT-tRNA + 8 EF-Tu.GTP.serV-tRNA + 11 EF-Tu.GTP.thr1-tRNA + 4 EF-Tu.GTP.thr3-tRNA + 2 EF-Tu.GTP.thrU-tRNA + 7 EF-Tu.GTP.trpT-tRNA + 11 EF-Tu.GTP.tyr1-tRNA + 7 EF-Tu.GTP.val1-tRNA + 6 EF-Tu.GTP.val2-tRNA + 3 EF-Tu.GTP.val3-tRNA + 1735 mg2 + rib_ini_b3785_1 -> rib_70_elo1_b3785_1_cplx. tl_elo_b3785_1_rib1, no gene assigned.
- 346 H2O + rib_70_elo1_b3785_1_cplx -> 346 EF-G.GDP + 346 EF-Tu.GDP + 27 ala1_tRNA + 14 ala2_tRNA + 24 arg1_tRNA + argU_tRNA + 3 argX_tRNA + 17 asn1_tRNA + 22 asp1_tRNA + cysT_tRNA + fmet_tRNA + 16 gln1_tRNA + 5 gln2_tRNA + 20 glu1_tRNA + 7 gly1_tRNA + 2 glyT_tRNA + 9 glyU_tRNA + 692 H+ + 2 hisR_tRNA + 17 ile1_tRNA + 18 leu1_tRNA + 5 leu2_tRNA + 4 leuU_tRNA + leuW_tRNA + 6 leuZ_tRNA + 12 lys1_tRNA + 15 met1_tRNA + 1735 mg2 + 14 phe1_tRNA + 692 Phosphate + 5 pro1_tRNA + 4 pro2_tRNA + proL_tRNA + 6 proM_tRNA + rib_70_elo2_b3785_1_cplx + ser2_tRNA + 6 ser3_tRNA + 2 serT_tRNA + 8 serV_tRNA + 11 thr1_tRNA + 4 thr3_tRNA + 2 thrU_tRNA + 7 trpT_tRNA + 11 tyr1_tRNA + 7 val1_tRNA + 6 val2_tRNA + 3 val3_tRNA. tl_elo_b3785_1_rib2, no gene assigned.
- 6940 EF-G.GTP + 540 EF-Tu.GTP.ala1-tRNA + 280 EF-Tu.GTP.ala2-tRNA + 480 EF-Tu.GTP.arg1-tRNA + 20 EF-Tu.GTP.argU-tRNA + 60 EF-Tu.GTP.argX-tRNA + 340 EF-Tu.GTP.asn1-tRNA + 440 EF-Tu.GTP.asp1-tRNA + 20 EF-Tu.GTP.cysT-tRNA + 320 EF-Tu.GTP.gln1-tRNA + 100 EF-Tu.GTP.gln2-tRNA + 400 EF-Tu.GTP.glu1-tRNA + 140 EF-Tu.GTP.gly1-tRNA + 40 EF-Tu.GTP.glyT-tRNA + 180 EF-Tu.GTP.glyU-tRNA + 40 EF-Tu.GTP.hisR-tRNA + 340 EF-Tu.GTP.ile1-tRNA + 360 EF-Tu.GTP.leu1-tRNA + 100 EF-Tu.GTP.leu2-tRNA + 80 EF-Tu.GTP.leuU-tRNA + 20 EF-Tu.GTP.leuW-tRNA + 120 EF-Tu.GTP.leuZ-tRNA + 260 EF-Tu.GTP.lys1-tRNA + 300 EF-Tu.GTP.met1-tRNA + 280 EF-Tu.GTP.phe1-tRNA + 100 EF-Tu.GTP.pro1-tRNA + 80 EF-Tu.GTP.pro2-tRNA + 20 EF-Tu.GTP.proL-tRNA + 120 EF-Tu.GTP.proM-tRNA + 20 EF-Tu.GTP.ser2-tRNA + 120 EF-Tu.GTP.ser3-tRNA + 40 EF-Tu.GTP.serT-tRNA + 160 EF-Tu.GTP.serV-tRNA + 220 EF-Tu.GTP.thr1-tRNA + 80 EF-Tu.GTP.thr3-tRNA + 40 EF-Tu.GTP.thrU-tRNA + 140 EF-Tu.GTP.trpT-tRNA + 220 EF-Tu.GTP.tyr1-tRNA + 140 EF-Tu.GTP.val1-tRNA + 120 EF-Tu.GTP.val2-tRNA + 60 EF-Tu.GTP.val3-tRNA + 34700 mg2 + rib_ini_b3785_20 -> rib_70_elo1_b3785_20_cplx. tl_elo_b3785_20_rib1, no gene assigned.
- 6920 H2O + rib_70_elo1_b3785_20_cplx -> 6920 EF-G.GDP + 6920 EF-Tu.GDP + 540 ala1_tRNA + 280 ala2_tRNA + 480 arg1_tRNA + 20 argU_tRNA + 60 argX_tRNA + 340 asn1_tRNA + 440 asp1_tRNA + 20 cysT_tRNA + 20 fmet_tRNA + 320 gln1_tRNA + 100 gln2_tRNA + 400 glu1_tRNA + 140 gly1_tRNA + 40 glyT_tRNA + 180 glyU_tRNA + 13840 H+ + 40 hisR_tRNA + 340 ile1_tRNA + 360 leu1_tRNA + 100 leu2_tRNA + 80 leuU_tRNA + 20 leuW_tRNA + 120 leuZ_tRNA + 240 lys1_tRNA + 300 met1_tRNA + 34700 mg2 + 280 phe1_tRNA + 13840 Phosphate + 100 pro1_tRNA + 80 pro2_tRNA + 20 proL_tRNA + 120 proM_tRNA + rib_70_elo2_b3785_20_cplx + 20 ser2_tRNA + 120 ser3_tRNA + 40 serT_tRNA + 160 serV_tRNA + 220 thr1_tRNA + 80 thr3_tRNA + 40 thrU_tRNA + 140 trpT_tRNA + 220 tyr1_tRNA + 140 val1_tRNA + 120 val2_tRNA + 60 val3_tRNA. tl_elo_b3785_20_rib2, no gene assigned.
- 4125 EF-G.GTP + 253 EF-Tu.GTP.ala1-tRNA + 55 EF-Tu.GTP.ala2-tRNA + 198 EF-Tu.GTP.arg1-tRNA + 11 EF-Tu.GTP.argU-tRNA + 11 EF-Tu.GTP.argW-tRNA + 44 EF-Tu.GTP.argX-tRNA + 165 EF-Tu.GTP.asn1-tRNA + 231 EF-Tu.GTP.asp1-tRNA + 44 EF-Tu.GTP.cysT-tRNA + 132 EF-Tu.GTP.gln1-tRNA + 22 EF-Tu.GTP.gln2-tRNA + 286 EF-Tu.GTP.glu1-tRNA + 176 EF-Tu.GTP.gly1-tRNA + 11 EF-Tu.GTP.glyT-tRNA + 44 EF-Tu.GTP.glyU-tRNA + 143 EF-Tu.GTP.hisR-tRNA + 231 EF-Tu.GTP.ile1-tRNA + 33 EF-Tu.GTP.ile2-tRNA + 253 EF-Tu.GTP.leu1-tRNA + 55 EF-Tu.GTP.leu2-tRNA + 77 EF-Tu.GTP.leuU-tRNA + 22 EF-Tu.GTP.leuW-tRNA + 44 EF-Tu.GTP.leuZ-tRNA + 165 EF-Tu.GTP.lys1-tRNA + 99 EF-Tu.GTP.met1-tRNA + 132 EF-Tu.GTP.phe1-tRNA + 121 EF-Tu.GTP.pro1-tRNA + 66 EF-Tu.GTP.pro2-tRNA + 22 EF-Tu.GTP.proL-tRNA + 33 EF-Tu.GTP.proM-tRNA + 22 EF-Tu.GTP.ser1-tRNA + 22 EF-Tu.GTP.ser2-tRNA + 22 EF-Tu.GTP.ser3-tRNA + 33 EF-Tu.GTP.serT-tRNA + 66 EF-Tu.GTP.serV-tRNA + 99 EF-Tu.GTP.thr1-tRNA + 44 EF-Tu.GTP.thr2-tRNA + 121 EF-Tu.GTP.thr3-tRNA + 33 EF-Tu.GTP.thrU-tRNA + 44 EF-Tu.GTP.trpT-tRNA + 99 EF-Tu.GTP.tyr1-tRNA + 187 EF-Tu.GTP.val1-tRNA + 99 EF-Tu.GTP.val2-tRNA + 55 EF-Tu.GTP.val3-tRNA + 20625 mg2 + rib_ini_b3786_11 -> rib_70_elo1_b3786_11_cplx. tl_elo_b3786_11_rib1, no gene assigned.
- 4114 H2O + rib_70_elo1_b3786_11_cplx -> 4114 EF-G.GDP + 4114 EF-Tu.GDP + 253 ala1_tRNA + 55 ala2_tRNA + 198 arg1_tRNA + 11 argU_tRNA + 11 argW_tRNA + 44 argX_tRNA + 165 asn1_tRNA + 231 asp1_tRNA + 44 cysT_tRNA + 11 fmet_tRNA + 132 gln1_tRNA + 22 gln2_tRNA + 286 glu1_tRNA + 176 gly1_tRNA + 11 glyT_tRNA + 44 glyU_tRNA + 8228 H+ + 143 hisR_tRNA + 231 ile1_tRNA + 33 ile2_tRNA + 253 leu1_tRNA + 55 leu2_tRNA + 77 leuU_tRNA + 11 leuW_tRNA + 44 leuZ_tRNA + 165 lys1_tRNA + 99 met1_tRNA + 20625 mg2 + 132 phe1_tRNA + 8228 Phosphate + 121 pro1_tRNA + 66 pro2_tRNA + 22 proL_tRNA + 33 proM_tRNA + rib_70_elo2_b3786_11_cplx + 22 ser1_tRNA + 22 ser2_tRNA + 22 ser3_tRNA + 33 serT_tRNA + 66 serV_tRNA + 99 thr1_tRNA + 44 thr2_tRNA + 121 thr3_tRNA + 33 thrU_tRNA + 44 trpT_tRNA + 99 tyr1_tRNA + 187 val1_tRNA + 99 val2_tRNA + 55 val3_tRNA. tl_elo_b3786_11_rib2, no gene assigned.
- 375 EF-G.GTP + 23 EF-Tu.GTP.ala1-tRNA + 5 EF-Tu.GTP.ala2-tRNA + 18 EF-Tu.GTP.arg1-tRNA + EF-Tu.GTP.argU-tRNA + EF-Tu.GTP.argW-tRNA + 4 EF-Tu.GTP.argX-tRNA + 15 EF-Tu.GTP.asn1-tRNA + 21 EF-Tu.GTP.asp1-tRNA + 4 EF-Tu.GTP.cysT-tRNA + 12 EF-Tu.GTP.gln1-tRNA + 2 EF-Tu.GTP.gln2-tRNA + 26 EF-Tu.GTP.glu1-tRNA + 16 EF-Tu.GTP.gly1-tRNA + EF-Tu.GTP.glyT-tRNA + 4 EF-Tu.GTP.glyU-tRNA + 13 EF-Tu.GTP.hisR-tRNA + 21 EF-Tu.GTP.ile1-tRNA + 3 EF-Tu.GTP.ile2-tRNA + 23 EF-Tu.GTP.leu1-tRNA + 5 EF-Tu.GTP.leu2-tRNA + 7 EF-Tu.GTP.leuU-tRNA + 2 EF-Tu.GTP.leuW-tRNA + 4 EF-Tu.GTP.leuZ-tRNA + 15 EF-Tu.GTP.lys1-tRNA + 9 EF-Tu.GTP.met1-tRNA + 12 EF-Tu.GTP.phe1-tRNA + 11 EF-Tu.GTP.pro1-tRNA + 6 EF-Tu.GTP.pro2-tRNA + 2 EF-Tu.GTP.proL-tRNA + 3 EF-Tu.GTP.proM-tRNA + 2 EF-Tu.GTP.ser1-tRNA + 2 EF-Tu.GTP.ser2-tRNA + 2 EF-Tu.GTP.ser3-tRNA + 3 EF-Tu.GTP.serT-tRNA + 6 EF-Tu.GTP.serV-tRNA + 9 EF-Tu.GTP.thr1-tRNA + 4 EF-Tu.GTP.thr2-tRNA + 11 EF-Tu.GTP.thr3-tRNA + 3 EF-Tu.GTP.thrU-tRNA + 4 EF-Tu.GTP.trpT-tRNA + 9 EF-Tu.GTP.tyr1-tRNA + 17 EF-Tu.GTP.val1-tRNA + 9 EF-Tu.GTP.val2-tRNA + 5 EF-Tu.GTP.val3-tRNA + 1875 mg2 + rib_ini_b3786_1 -> rib_70_elo1_b3786_1_cplx. tl_elo_b3786_1_rib1, no gene assigned.
- 374 H2O + rib_70_elo1_b3786_1_cplx -> 374 EF-G.GDP + 374 EF-Tu.GDP + 23 ala1_tRNA + 5 ala2_tRNA + 18 arg1_tRNA + argU_tRNA + argW_tRNA + 4 argX_tRNA + 15 asn1_tRNA + 21 asp1_tRNA + 4 cysT_tRNA + fmet_tRNA + 12 gln1_tRNA + 2 gln2_tRNA + 26 glu1_tRNA + 16 gly1_tRNA + glyT_tRNA + 4 glyU_tRNA + 748 H+ + 13 hisR_tRNA + 21 ile1_tRNA + 3 ile2_tRNA + 23 leu1_tRNA + 5 leu2_tRNA + 7 leuU_tRNA + leuW_tRNA + 4 leuZ_tRNA + 15 lys1_tRNA + 9 met1_tRNA + 1875 mg2 + 12 phe1_tRNA + 748 Phosphate + 11 pro1_tRNA + 6 pro2_tRNA + 2 proL_tRNA + 3 proM_tRNA + rib_70_elo2_b3786_1_cplx + 2 ser1_tRNA + 2 ser2_tRNA + 2 ser3_tRNA + 3 serT_tRNA + 6 serV_tRNA + 9 thr1_tRNA + 4 thr2_tRNA + 11 thr3_tRNA + 3 thrU_tRNA + 4 trpT_tRNA + 9 tyr1_tRNA + 17 val1_tRNA + 9 val2_tRNA + 5 val3_tRNA. tl_elo_b3786_1_rib2, no gene assigned.
- 8250 EF-G.GTP + 506 EF-Tu.GTP.ala1-tRNA + 110 EF-Tu.GTP.ala2-tRNA + 396 EF-Tu.GTP.arg1-tRNA + 22 EF-Tu.GTP.argU-tRNA + 22 EF-Tu.GTP.argW-tRNA + 88 EF-Tu.GTP.argX-tRNA + 330 EF-Tu.GTP.asn1-tRNA + 462 EF-Tu.GTP.asp1-tRNA + 88 EF-Tu.GTP.cysT-tRNA + 264 EF-Tu.GTP.gln1-tRNA + 44 EF-Tu.GTP.gln2-tRNA + 572 EF-Tu.GTP.glu1-tRNA + 352 EF-Tu.GTP.gly1-tRNA + 22 EF-Tu.GTP.glyT-tRNA + 88 EF-Tu.GTP.glyU-tRNA + 286 EF-Tu.GTP.hisR-tRNA + 462 EF-Tu.GTP.ile1-tRNA + 66 EF-Tu.GTP.ile2-tRNA + 506 EF-Tu.GTP.leu1-tRNA + 110 EF-Tu.GTP.leu2-tRNA + 154 EF-Tu.GTP.leuU-tRNA + 44 EF-Tu.GTP.leuW-tRNA + 88 EF-Tu.GTP.leuZ-tRNA + 330 EF-Tu.GTP.lys1-tRNA + 198 EF-Tu.GTP.met1-tRNA + 264 EF-Tu.GTP.phe1-tRNA + 242 EF-Tu.GTP.pro1-tRNA + 132 EF-Tu.GTP.pro2-tRNA + 44 EF-Tu.GTP.proL-tRNA + 66 EF-Tu.GTP.proM-tRNA + 44 EF-Tu.GTP.ser1-tRNA + 44 EF-Tu.GTP.ser2-tRNA + 44 EF-Tu.GTP.ser3-tRNA + 66 EF-Tu.GTP.serT-tRNA + 132 EF-Tu.GTP.serV-tRNA + 198 EF-Tu.GTP.thr1-tRNA + 88 EF-Tu.GTP.thr2-tRNA + 242 EF-Tu.GTP.thr3-tRNA + 66 EF-Tu.GTP.thrU-tRNA + 88 EF-Tu.GTP.trpT-tRNA + 198 EF-Tu.GTP.tyr1-tRNA + 374 EF-Tu.GTP.val1-tRNA + 198 EF-Tu.GTP.val2-tRNA + 110 EF-Tu.GTP.val3-tRNA + 41250 mg2 + rib_ini_b3786_22 -> rib_70_elo1_b3786_22_cplx. tl_elo_b3786_22_rib1, no gene assigned.
- 8228 H2O + rib_70_elo1_b3786_22_cplx -> 8228 EF-G.GDP + 8228 EF-Tu.GDP + 506 ala1_tRNA + 110 ala2_tRNA + 396 arg1_tRNA + 22 argU_tRNA + 22 argW_tRNA + 88 argX_tRNA + 330 asn1_tRNA + 462 asp1_tRNA + 88 cysT_tRNA + 22 fmet_tRNA + 264 gln1_tRNA + 44 gln2_tRNA + 572 glu1_tRNA + 352 gly1_tRNA + 22 glyT_tRNA + 88 glyU_tRNA + 16456 H+ + 286 hisR_tRNA + 462 ile1_tRNA + 66 ile2_tRNA + 506 leu1_tRNA + 110 leu2_tRNA + 154 leuU_tRNA + 22 leuW_tRNA + 88 leuZ_tRNA + 330 lys1_tRNA + 198 met1_tRNA + 41250 mg2 + 264 phe1_tRNA + 16456 Phosphate + 242 pro1_tRNA + 132 pro2_tRNA + 44 proL_tRNA + 66 proM_tRNA + rib_70_elo2_b3786_22_cplx + 44 ser1_tRNA + 44 ser2_tRNA + 44 ser3_tRNA + 66 serT_tRNA + 132 serV_tRNA + 198 thr1_tRNA + 88 thr2_tRNA + 242 thr3_tRNA + 66 thrU_tRNA + 88 trpT_tRNA + 198 tyr1_tRNA + 374 val1_tRNA + 198 val2_tRNA + 110 val3_tRNA. tl_elo_b3786_22_rib2, no gene assigned.
- 5028 EF-G.GTP + 444 EF-Tu.GTP.ala1-tRNA + 120 EF-Tu.GTP.ala2-tRNA + 192 EF-Tu.GTP.arg1-tRNA + 36 EF-Tu.GTP.argX-tRNA + 204 EF-Tu.GTP.asn1-tRNA + 276 EF-Tu.GTP.asp1-tRNA + 108 EF-Tu.GTP.cysT-tRNA + 204 EF-Tu.GTP.gln1-tRNA + 24 EF-Tu.GTP.gln2-tRNA + 336 EF-Tu.GTP.glu1-tRNA + 216 EF-Tu.GTP.gly1-tRNA + 36 EF-Tu.GTP.glyT-tRNA + 48 EF-Tu.GTP.glyU-tRNA + 120 EF-Tu.GTP.hisR-tRNA + 360 EF-Tu.GTP.ile1-tRNA + 252 EF-Tu.GTP.leu1-tRNA + 36 EF-Tu.GTP.leu2-tRNA + 96 EF-Tu.GTP.leuU-tRNA + 36 EF-Tu.GTP.leuZ-tRNA + 216 EF-Tu.GTP.lys1-tRNA + 96 EF-Tu.GTP.met1-tRNA + 156 EF-Tu.GTP.phe1-tRNA + 132 EF-Tu.GTP.pro1-tRNA + 60 EF-Tu.GTP.pro2-tRNA + 24 EF-Tu.GTP.proL-tRNA + 60 EF-Tu.GTP.proM-tRNA + 24 EF-Tu.GTP.ser1-tRNA + 12 EF-Tu.GTP.ser2-tRNA + 60 EF-Tu.GTP.ser3-tRNA + 24 EF-Tu.GTP.serT-tRNA + 108 EF-Tu.GTP.serV-tRNA + 108 EF-Tu.GTP.thr1-tRNA + 60 EF-Tu.GTP.thr2-tRNA + 84 EF-Tu.GTP.thr3-tRNA + 84 EF-Tu.GTP.trpT-tRNA + 60 EF-Tu.GTP.tyr1-tRNA + 240 EF-Tu.GTP.val1-tRNA + 144 EF-Tu.GTP.val2-tRNA + 132 EF-Tu.GTP.val3-tRNA + 25140 mg2 + rib_ini_b3787_12 -> rib_70_elo1_b3787_12_cplx. tl_elo_b3787_12_rib1, no gene assigned.
- 5016 H2O + rib_70_elo1_b3787_12_cplx -> 5016 EF-G.GDP + 5016 EF-Tu.GDP + 444 ala1_tRNA + 120 ala2_tRNA + 180 arg1_tRNA + 36 argX_tRNA + 204 asn1_tRNA + 276 asp1_tRNA + 108 cysT_tRNA + 12 fmet_tRNA + 204 gln1_tRNA + 24 gln2_tRNA + 336 glu1_tRNA + 216 gly1_tRNA + 36 glyT_tRNA + 48 glyU_tRNA + 10032 H+ + 120 hisR_tRNA + 360 ile1_tRNA + 252 leu1_tRNA + 36 leu2_tRNA + 96 leuU_tRNA + 36 leuZ_tRNA + 216 lys1_tRNA + 96 met1_tRNA + 25140 mg2 + 156 phe1_tRNA + 10032 Phosphate + 132 pro1_tRNA + 60 pro2_tRNA + 24 proL_tRNA + 60 proM_tRNA + rib_70_elo2_b3787_12_cplx + 24 ser1_tRNA + 12 ser2_tRNA + 60 ser3_tRNA + 24 serT_tRNA + 108 serV_tRNA + 108 thr1_tRNA + 60 thr2_tRNA + 84 thr3_tRNA + 84 trpT_tRNA + 60 tyr1_tRNA + 240 val1_tRNA + 144 val2_tRNA + 132 val3_tRNA. tl_elo_b3787_12_rib2, no gene assigned.
- 419 EF-G.GTP + 37 EF-Tu.GTP.ala1-tRNA + 10 EF-Tu.GTP.ala2-tRNA + 16 EF-Tu.GTP.arg1-tRNA + 3 EF-Tu.GTP.argX-tRNA + 17 EF-Tu.GTP.asn1-tRNA + 23 EF-Tu.GTP.asp1-tRNA + 9 EF-Tu.GTP.cysT-tRNA + 17 EF-Tu.GTP.gln1-tRNA + 2 EF-Tu.GTP.gln2-tRNA + 28 EF-Tu.GTP.glu1-tRNA + 18 EF-Tu.GTP.gly1-tRNA + 3 EF-Tu.GTP.glyT-tRNA + 4 EF-Tu.GTP.glyU-tRNA + 10 EF-Tu.GTP.hisR-tRNA + 30 EF-Tu.GTP.ile1-tRNA + 21 EF-Tu.GTP.leu1-tRNA + 3 EF-Tu.GTP.leu2-tRNA + 8 EF-Tu.GTP.leuU-tRNA + 3 EF-Tu.GTP.leuZ-tRNA + 18 EF-Tu.GTP.lys1-tRNA + 8 EF-Tu.GTP.met1-tRNA + 13 EF-Tu.GTP.phe1-tRNA + 11 EF-Tu.GTP.pro1-tRNA + 5 EF-Tu.GTP.pro2-tRNA + 2 EF-Tu.GTP.proL-tRNA + 5 EF-Tu.GTP.proM-tRNA + 2 EF-Tu.GTP.ser1-tRNA + EF-Tu.GTP.ser2-tRNA + 5 EF-Tu.GTP.ser3-tRNA + 2 EF-Tu.GTP.serT-tRNA + 9 EF-Tu.GTP.serV-tRNA + 9 EF-Tu.GTP.thr1-tRNA + 5 EF-Tu.GTP.thr2-tRNA + 7 EF-Tu.GTP.thr3-tRNA + 7 EF-Tu.GTP.trpT-tRNA + 5 EF-Tu.GTP.tyr1-tRNA + 20 EF-Tu.GTP.val1-tRNA + 12 EF-Tu.GTP.val2-tRNA + 11 EF-Tu.GTP.val3-tRNA + 2095 mg2 + rib_ini_b3787_1 -> rib_70_elo1_b3787_1_cplx. tl_elo_b3787_1_rib1, no gene assigned.
- 418 H2O + rib_70_elo1_b3787_1_cplx -> 418 EF-G.GDP + 418 EF-Tu.GDP + 37 ala1_tRNA + 10 ala2_tRNA + 15 arg1_tRNA + 3 argX_tRNA + 17 asn1_tRNA + 23 asp1_tRNA + 9 cysT_tRNA + fmet_tRNA + 17 gln1_tRNA + 2 gln2_tRNA + 28 glu1_tRNA + 18 gly1_tRNA + 3 glyT_tRNA + 4 glyU_tRNA + 836 H+ + 10 hisR_tRNA + 30 ile1_tRNA + 21 leu1_tRNA + 3 leu2_tRNA + 8 leuU_tRNA + 3 leuZ_tRNA + 18 lys1_tRNA + 8 met1_tRNA + 2095 mg2 + 13 phe1_tRNA + 836 Phosphate + 11 pro1_tRNA + 5 pro2_tRNA + 2 proL_tRNA + 5 proM_tRNA + rib_70_elo2_b3787_1_cplx + 2 ser1_tRNA + ser2_tRNA + 5 ser3_tRNA + 2 serT_tRNA + 9 serV_tRNA + 9 thr1_tRNA + 5 thr2_tRNA + 7 thr3_tRNA + 7 trpT_tRNA + 5 tyr1_tRNA + 20 val1_tRNA + 12 val2_tRNA + 11 val3_tRNA. tl_elo_b3787_1_rib2, no gene assigned.
- 10056 EF-G.GTP + 888 EF-Tu.GTP.ala1-tRNA + 240 EF-Tu.GTP.ala2-tRNA + 384 EF-Tu.GTP.arg1-tRNA + 72 EF-Tu.GTP.argX-tRNA + 408 EF-Tu.GTP.asn1-tRNA + 552 EF-Tu.GTP.asp1-tRNA + 216 EF-Tu.GTP.cysT-tRNA + 408 EF-Tu.GTP.gln1-tRNA + 48 EF-Tu.GTP.gln2-tRNA + 672 EF-Tu.GTP.glu1-tRNA + 432 EF-Tu.GTP.gly1-tRNA + 72 EF-Tu.GTP.glyT-tRNA + 96 EF-Tu.GTP.glyU-tRNA + 240 EF-Tu.GTP.hisR-tRNA + 720 EF-Tu.GTP.ile1-tRNA + 504 EF-Tu.GTP.leu1-tRNA + 72 EF-Tu.GTP.leu2-tRNA + 192 EF-Tu.GTP.leuU-tRNA + 72 EF-Tu.GTP.leuZ-tRNA + 432 EF-Tu.GTP.lys1-tRNA + 192 EF-Tu.GTP.met1-tRNA + 312 EF-Tu.GTP.phe1-tRNA + 264 EF-Tu.GTP.pro1-tRNA + 120 EF-Tu.GTP.pro2-tRNA + 48 EF-Tu.GTP.proL-tRNA + 120 EF-Tu.GTP.proM-tRNA + 48 EF-Tu.GTP.ser1-tRNA + 24 EF-Tu.GTP.ser2-tRNA + 120 EF-Tu.GTP.ser3-tRNA + 48 EF-Tu.GTP.serT-tRNA + 216 EF-Tu.GTP.serV-tRNA + 216 EF-Tu.GTP.thr1-tRNA + 120 EF-Tu.GTP.thr2-tRNA + 168 EF-Tu.GTP.thr3-tRNA + 168 EF-Tu.GTP.trpT-tRNA + 120 EF-Tu.GTP.tyr1-tRNA + 480 EF-Tu.GTP.val1-tRNA + 288 EF-Tu.GTP.val2-tRNA + 264 EF-Tu.GTP.val3-tRNA + 50280 mg2 + rib_ini_b3787_24 -> rib_70_elo1_b3787_24_cplx. tl_elo_b3787_24_rib1, no gene assigned.
- 10032 H2O + rib_70_elo1_b3787_24_cplx -> 10032 EF-G.GDP + 10032 EF-Tu.GDP + 888 ala1_tRNA + 240 ala2_tRNA + 360 arg1_tRNA + 72 argX_tRNA + 408 asn1_tRNA + 552 asp1_tRNA + 216 cysT_tRNA + 24 fmet_tRNA + 408 gln1_tRNA + 48 gln2_tRNA + 672 glu1_tRNA + 432 gly1_tRNA + 72 glyT_tRNA + 96 glyU_tRNA + 20064 H+ + 240 hisR_tRNA + 720 ile1_tRNA + 504 leu1_tRNA + 72 leu2_tRNA + 192 leuU_tRNA + 72 leuZ_tRNA + 432 lys1_tRNA + 192 met1_tRNA + 50280 mg2 + 312 phe1_tRNA + 20064 Phosphate + 264 pro1_tRNA + 120 pro2_tRNA + 48 proL_tRNA + 120 proM_tRNA + rib_70_elo2_b3787_24_cplx + 48 ser1_tRNA + 24 ser2_tRNA + 120 ser3_tRNA + 48 serT_tRNA + 216 serV_tRNA + 216 thr1_tRNA + 120 thr2_tRNA + 168 thr3_tRNA + 168 trpT_tRNA + 120 tyr1_tRNA + 480 val1_tRNA + 288 val2_tRNA + 264 val3_tRNA. tl_elo_b3787_24_rib2, no gene assigned.
- 3540 EF-G.GTP + 250 EF-Tu.GTP.ala1-tRNA + 90 EF-Tu.GTP.ala2-tRNA + 150 EF-Tu.GTP.arg1-tRNA + 10 EF-Tu.GTP.argU-tRNA + 30 EF-Tu.GTP.argX-tRNA + 140 EF-Tu.GTP.asn1-tRNA + 210 EF-Tu.GTP.asp1-tRNA + 50 EF-Tu.GTP.cysT-tRNA + 70 EF-Tu.GTP.gln1-tRNA + 20 EF-Tu.GTP.gln2-tRNA + 240 EF-Tu.GTP.glu1-tRNA + 180 EF-Tu.GTP.gly1-tRNA + 20 EF-Tu.GTP.glyT-tRNA + 50 EF-Tu.GTP.glyU-tRNA + 130 EF-Tu.GTP.hisR-tRNA + 180 EF-Tu.GTP.ile1-tRNA + 10 EF-Tu.GTP.ile2-tRNA + 260 EF-Tu.GTP.leu1-tRNA + 10 EF-Tu.GTP.leu2-tRNA + 50 EF-Tu.GTP.leuU-tRNA + 10 EF-Tu.GTP.leuZ-tRNA + 150 EF-Tu.GTP.lys1-tRNA + 40 EF-Tu.GTP.met1-tRNA + 120 EF-Tu.GTP.phe1-tRNA + 120 EF-Tu.GTP.pro1-tRNA + 20 EF-Tu.GTP.pro2-tRNA + 10 EF-Tu.GTP.proM-tRNA + 20 EF-Tu.GTP.ser1-tRNA + 10 EF-Tu.GTP.ser2-tRNA + 60 EF-Tu.GTP.ser3-tRNA + 20 EF-Tu.GTP.serT-tRNA + 100 EF-Tu.GTP.serV-tRNA + 120 EF-Tu.GTP.thr1-tRNA + 30 EF-Tu.GTP.thr2-tRNA + 60 EF-Tu.GTP.thr3-tRNA + 20 EF-Tu.GTP.thrU-tRNA + 70 EF-Tu.GTP.trpT-tRNA + 180 EF-Tu.GTP.tyr1-tRNA + 130 EF-Tu.GTP.val1-tRNA + 60 EF-Tu.GTP.val2-tRNA + 40 EF-Tu.GTP.val3-tRNA + 17700 mg2 + rib_ini_b3788_10 -> rib_70_elo1_b3788_10_cplx. tl_elo_b3788_10_rib1, no gene assigned.
- 3530 H2O + rib_70_elo1_b3788_10_cplx -> 3530 EF-G.GDP + 3530 EF-Tu.GDP + 250 ala1_tRNA + 90 ala2_tRNA + 150 arg1_tRNA + 10 argU_tRNA + 30 argX_tRNA + 140 asn1_tRNA + 210 asp1_tRNA + 50 cysT_tRNA + 10 fmet_tRNA + 70 gln1_tRNA + 20 gln2_tRNA + 240 glu1_tRNA + 170 gly1_tRNA + 20 glyT_tRNA + 50 glyU_tRNA + 7060 H+ + 130 hisR_tRNA + 180 ile1_tRNA + 10 ile2_tRNA + 260 leu1_tRNA + 10 leu2_tRNA + 50 leuU_tRNA + 10 leuZ_tRNA + 150 lys1_tRNA + 40 met1_tRNA + 17700 mg2 + 120 phe1_tRNA + 7060 Phosphate + 120 pro1_tRNA + 20 pro2_tRNA + 10 proM_tRNA + rib_70_elo2_b3788_10_cplx + 20 ser1_tRNA + 10 ser2_tRNA + 60 ser3_tRNA + 20 serT_tRNA + 100 serV_tRNA + 120 thr1_tRNA + 30 thr2_tRNA + 60 thr3_tRNA + 20 thrU_tRNA + 70 trpT_tRNA + 180 tyr1_tRNA + 130 val1_tRNA + 60 val2_tRNA + 40 val3_tRNA. tl_elo_b3788_10_rib2, no gene assigned.
- 354 EF-G.GTP + 25 EF-Tu.GTP.ala1-tRNA + 9 EF-Tu.GTP.ala2-tRNA + 15 EF-Tu.GTP.arg1-tRNA + EF-Tu.GTP.argU-tRNA + 3 EF-Tu.GTP.argX-tRNA + 14 EF-Tu.GTP.asn1-tRNA + 21 EF-Tu.GTP.asp1-tRNA + 5 EF-Tu.GTP.cysT-tRNA + 7 EF-Tu.GTP.gln1-tRNA + 2 EF-Tu.GTP.gln2-tRNA + 24 EF-Tu.GTP.glu1-tRNA + 18 EF-Tu.GTP.gly1-tRNA + 2 EF-Tu.GTP.glyT-tRNA + 5 EF-Tu.GTP.glyU-tRNA + 13 EF-Tu.GTP.hisR-tRNA + 18 EF-Tu.GTP.ile1-tRNA + EF-Tu.GTP.ile2-tRNA + 26 EF-Tu.GTP.leu1-tRNA + EF-Tu.GTP.leu2-tRNA + 5 EF-Tu.GTP.leuU-tRNA + EF-Tu.GTP.leuZ-tRNA + 15 EF-Tu.GTP.lys1-tRNA + 4 EF-Tu.GTP.met1-tRNA + 12 EF-Tu.GTP.phe1-tRNA + 12 EF-Tu.GTP.pro1-tRNA + 2 EF-Tu.GTP.pro2-tRNA + EF-Tu.GTP.proM-tRNA + 2 EF-Tu.GTP.ser1-tRNA + EF-Tu.GTP.ser2-tRNA + 6 EF-Tu.GTP.ser3-tRNA + 2 EF-Tu.GTP.serT-tRNA + 10 EF-Tu.GTP.serV-tRNA + 12 EF-Tu.GTP.thr1-tRNA + 3 EF-Tu.GTP.thr2-tRNA + 6 EF-Tu.GTP.thr3-tRNA + 2 EF-Tu.GTP.thrU-tRNA + 7 EF-Tu.GTP.trpT-tRNA + 18 EF-Tu.GTP.tyr1-tRNA + 13 EF-Tu.GTP.val1-tRNA + 6 EF-Tu.GTP.val2-tRNA + 4 EF-Tu.GTP.val3-tRNA + 1770 mg2 + rib_ini_b3788_1 -> rib_70_elo1_b3788_1_cplx. tl_elo_b3788_1_rib1, no gene assigned.
- 353 H2O + rib_70_elo1_b3788_1_cplx -> 353 EF-G.GDP + 353 EF-Tu.GDP + 25 ala1_tRNA + 9 ala2_tRNA + 15 arg1_tRNA + argU_tRNA + 3 argX_tRNA + 14 asn1_tRNA + 21 asp1_tRNA + 5 cysT_tRNA + fmet_tRNA + 7 gln1_tRNA + 2 gln2_tRNA + 24 glu1_tRNA + 17 gly1_tRNA + 2 glyT_tRNA + 5 glyU_tRNA + 706 H+ + 13 hisR_tRNA + 18 ile1_tRNA + ile2_tRNA + 26 leu1_tRNA + leu2_tRNA + 5 leuU_tRNA + leuZ_tRNA + 15 lys1_tRNA + 4 met1_tRNA + 1770 mg2 + 12 phe1_tRNA + 706 Phosphate + 12 pro1_tRNA + 2 pro2_tRNA + proM_tRNA + rib_70_elo2_b3788_1_cplx + 2 ser1_tRNA + ser2_tRNA + 6 ser3_tRNA + 2 serT_tRNA + 10 serV_tRNA + 12 thr1_tRNA + 3 thr2_tRNA + 6 thr3_tRNA + 2 thrU_tRNA + 7 trpT_tRNA + 18 tyr1_tRNA + 13 val1_tRNA + 6 val2_tRNA + 4 val3_tRNA. tl_elo_b3788_1_rib2, no gene assigned.
- 7080 EF-G.GTP + 500 EF-Tu.GTP.ala1-tRNA + 180 EF-Tu.GTP.ala2-tRNA + 300 EF-Tu.GTP.arg1-tRNA + 20 EF-Tu.GTP.argU-tRNA + 60 EF-Tu.GTP.argX-tRNA + 280 EF-Tu.GTP.asn1-tRNA + 420 EF-Tu.GTP.asp1-tRNA + 100 EF-Tu.GTP.cysT-tRNA + 140 EF-Tu.GTP.gln1-tRNA + 40 EF-Tu.GTP.gln2-tRNA + 480 EF-Tu.GTP.glu1-tRNA + 360 EF-Tu.GTP.gly1-tRNA + 40 EF-Tu.GTP.glyT-tRNA + 100 EF-Tu.GTP.glyU-tRNA + 260 EF-Tu.GTP.hisR-tRNA + 360 EF-Tu.GTP.ile1-tRNA + 20 EF-Tu.GTP.ile2-tRNA + 520 EF-Tu.GTP.leu1-tRNA + 20 EF-Tu.GTP.leu2-tRNA + 100 EF-Tu.GTP.leuU-tRNA + 20 EF-Tu.GTP.leuZ-tRNA + 300 EF-Tu.GTP.lys1-tRNA + 80 EF-Tu.GTP.met1-tRNA + 240 EF-Tu.GTP.phe1-tRNA + 240 EF-Tu.GTP.pro1-tRNA + 40 EF-Tu.GTP.pro2-tRNA + 20 EF-Tu.GTP.proM-tRNA + 40 EF-Tu.GTP.ser1-tRNA + 20 EF-Tu.GTP.ser2-tRNA + 120 EF-Tu.GTP.ser3-tRNA + 40 EF-Tu.GTP.serT-tRNA + 200 EF-Tu.GTP.serV-tRNA + 240 EF-Tu.GTP.thr1-tRNA + 60 EF-Tu.GTP.thr2-tRNA + 120 EF-Tu.GTP.thr3-tRNA + 40 EF-Tu.GTP.thrU-tRNA + 140 EF-Tu.GTP.trpT-tRNA + 360 EF-Tu.GTP.tyr1-tRNA + 260 EF-Tu.GTP.val1-tRNA + 120 EF-Tu.GTP.val2-tRNA + 80 EF-Tu.GTP.val3-tRNA + 35400 mg2 + rib_ini_b3788_20 -> rib_70_elo1_b3788_20_cplx. tl_elo_b3788_20_rib1, no gene assigned.
- 7060 H2O + rib_70_elo1_b3788_20_cplx -> 7060 EF-G.GDP + 7060 EF-Tu.GDP + 500 ala1_tRNA + 180 ala2_tRNA + 300 arg1_tRNA + 20 argU_tRNA + 60 argX_tRNA + 280 asn1_tRNA + 420 asp1_tRNA + 100 cysT_tRNA + 20 fmet_tRNA + 140 gln1_tRNA + 40 gln2_tRNA + 480 glu1_tRNA + 340 gly1_tRNA + 40 glyT_tRNA + 100 glyU_tRNA + 14120 H+ + 260 hisR_tRNA + 360 ile1_tRNA + 20 ile2_tRNA + 520 leu1_tRNA + 20 leu2_tRNA + 100 leuU_tRNA + 20 leuZ_tRNA + 300 lys1_tRNA + 80 met1_tRNA + 35400 mg2 + 240 phe1_tRNA + 14120 Phosphate + 240 pro1_tRNA + 40 pro2_tRNA + 20 proM_tRNA + rib_70_elo2_b3788_20_cplx + 40 ser1_tRNA + 20 ser2_tRNA + 120 ser3_tRNA + 40 serT_tRNA + 200 serV_tRNA + 240 thr1_tRNA + 60 thr2_tRNA + 120 thr3_tRNA + 40 thrU_tRNA + 140 trpT_tRNA + 360 tyr1_tRNA + 260 val1_tRNA + 120 val2_tRNA + 80 val3_tRNA. tl_elo_b3788_20_rib2, no gene assigned.
- 4964 EF-G.GTP + 187 EF-Tu.GTP.ala1-tRNA + 153 EF-Tu.GTP.ala2-tRNA + 272 EF-Tu.GTP.arg1-tRNA + 119 EF-Tu.GTP.asn1-tRNA + 221 EF-Tu.GTP.asp1-tRNA + 34 EF-Tu.GTP.cysT-tRNA + 204 EF-Tu.GTP.gln1-tRNA + 34 EF-Tu.GTP.gln2-tRNA + 408 EF-Tu.GTP.glu1-tRNA + 442 EF-Tu.GTP.gly1-tRNA + 17 EF-Tu.GTP.glyT-tRNA + 51 EF-Tu.GTP.glyU-tRNA + 51 EF-Tu.GTP.hisR-tRNA + 323 EF-Tu.GTP.ile1-tRNA + 357 EF-Tu.GTP.leu1-tRNA + 34 EF-Tu.GTP.leu2-tRNA + 119 EF-Tu.GTP.leuU-tRNA + 34 EF-Tu.GTP.leuZ-tRNA + 255 EF-Tu.GTP.lys1-tRNA + 68 EF-Tu.GTP.met1-tRNA + 255 EF-Tu.GTP.phe1-tRNA + 170 EF-Tu.GTP.pro1-tRNA + 17 EF-Tu.GTP.pro2-tRNA + 17 EF-Tu.GTP.proL-tRNA + 34 EF-Tu.GTP.proM-tRNA + 34 EF-Tu.GTP.ser1-tRNA + 17 EF-Tu.GTP.ser2-tRNA + 68 EF-Tu.GTP.ser3-tRNA + 34 EF-Tu.GTP.serT-tRNA + 119 EF-Tu.GTP.serV-tRNA + 136 EF-Tu.GTP.thr1-tRNA + 51 EF-Tu.GTP.thr2-tRNA + 68 EF-Tu.GTP.thr3-tRNA + 68 EF-Tu.GTP.trpT-tRNA + 221 EF-Tu.GTP.tyr1-tRNA + 204 EF-Tu.GTP.val1-tRNA + 17 EF-Tu.GTP.val2-tRNA + 51 EF-Tu.GTP.val3-tRNA + 24820 mg2 + rib_ini_b3789_17 -> rib_70_elo1_b3789_17_cplx. tl_elo_b3789_17_rib1, no gene assigned.
- 4947 H2O + rib_70_elo1_b3789_17_cplx -> 4947 EF-G.GDP + 4947 EF-Tu.GDP + 187 ala1_tRNA + 153 ala2_tRNA + 272 arg1_tRNA + 119 asn1_tRNA + 221 asp1_tRNA + 34 cysT_tRNA + 17 fmet_tRNA + 204 gln1_tRNA + 34 gln2_tRNA + 408 glu1_tRNA + 442 gly1_tRNA + 17 glyT_tRNA + 51 glyU_tRNA + 9894 H+ + 51 hisR_tRNA + 323 ile1_tRNA + 357 leu1_tRNA + 34 leu2_tRNA + 119 leuU_tRNA + 34 leuZ_tRNA + 255 lys1_tRNA + 68 met1_tRNA + 24820 mg2 + 255 phe1_tRNA + 9894 Phosphate + 170 pro1_tRNA + 17 pro2_tRNA + 17 proL_tRNA + 34 proM_tRNA + rib_70_elo2_b3789_17_cplx + 34 ser1_tRNA + 17 ser2_tRNA + 68 ser3_tRNA + 34 serT_tRNA + 119 serV_tRNA + 136 thr1_tRNA + 51 thr2_tRNA + 68 thr3_tRNA + 68 trpT_tRNA + 204 tyr1_tRNA + 204 val1_tRNA + 17 val2_tRNA + 51 val3_tRNA. tl_elo_b3789_17_rib2, no gene assigned.
- 292 EF-G.GTP + 11 EF-Tu.GTP.ala1-tRNA + 9 EF-Tu.GTP.ala2-tRNA + 16 EF-Tu.GTP.arg1-tRNA + 7 EF-Tu.GTP.asn1-tRNA + 13 EF-Tu.GTP.asp1-tRNA + 2 EF-Tu.GTP.cysT-tRNA + 12 EF-Tu.GTP.gln1-tRNA + 2 EF-Tu.GTP.gln2-tRNA + 24 EF-Tu.GTP.glu1-tRNA + 26 EF-Tu.GTP.gly1-tRNA + EF-Tu.GTP.glyT-tRNA + 3 EF-Tu.GTP.glyU-tRNA + 3 EF-Tu.GTP.hisR-tRNA + 19 EF-Tu.GTP.ile1-tRNA + 21 EF-Tu.GTP.leu1-tRNA + 2 EF-Tu.GTP.leu2-tRNA + 7 EF-Tu.GTP.leuU-tRNA + 2 EF-Tu.GTP.leuZ-tRNA + 15 EF-Tu.GTP.lys1-tRNA + 4 EF-Tu.GTP.met1-tRNA + 15 EF-Tu.GTP.phe1-tRNA + 10 EF-Tu.GTP.pro1-tRNA + EF-Tu.GTP.pro2-tRNA + EF-Tu.GTP.proL-tRNA + 2 EF-Tu.GTP.proM-tRNA + 2 EF-Tu.GTP.ser1-tRNA + EF-Tu.GTP.ser2-tRNA + 4 EF-Tu.GTP.ser3-tRNA + 2 EF-Tu.GTP.serT-tRNA + 7 EF-Tu.GTP.serV-tRNA + 8 EF-Tu.GTP.thr1-tRNA + 3 EF-Tu.GTP.thr2-tRNA + 4 EF-Tu.GTP.thr3-tRNA + 4 EF-Tu.GTP.trpT-tRNA + 13 EF-Tu.GTP.tyr1-tRNA + 12 EF-Tu.GTP.val1-tRNA + EF-Tu.GTP.val2-tRNA + 3 EF-Tu.GTP.val3-tRNA + 1460 mg2 + rib_ini_b3789_1 -> rib_70_elo1_b3789_1_cplx. tl_elo_b3789_1_rib1, no gene assigned.
- 291 H2O + rib_70_elo1_b3789_1_cplx -> 291 EF-G.GDP + 291 EF-Tu.GDP + 11 ala1_tRNA + 9 ala2_tRNA + 16 arg1_tRNA + 7 asn1_tRNA + 13 asp1_tRNA + 2 cysT_tRNA + fmet_tRNA + 12 gln1_tRNA + 2 gln2_tRNA + 24 glu1_tRNA + 26 gly1_tRNA + glyT_tRNA + 3 glyU_tRNA + 582 H+ + 3 hisR_tRNA + 19 ile1_tRNA + 21 leu1_tRNA + 2 leu2_tRNA + 7 leuU_tRNA + 2 leuZ_tRNA + 15 lys1_tRNA + 4 met1_tRNA + 1460 mg2 + 15 phe1_tRNA + 582 Phosphate + 10 pro1_tRNA + pro2_tRNA + proL_tRNA + 2 proM_tRNA + rib_70_elo2_b3789_1_cplx + 2 ser1_tRNA + ser2_tRNA + 4 ser3_tRNA + 2 serT_tRNA + 7 serV_tRNA + 8 thr1_tRNA + 3 thr2_tRNA + 4 thr3_tRNA + 4 trpT_tRNA + 12 tyr1_tRNA + 12 val1_tRNA + val2_tRNA + 3 val3_tRNA. tl_elo_b3789_1_rib2, no gene assigned.
- 2336 EF-G.GTP + 88 EF-Tu.GTP.ala1-tRNA + 72 EF-Tu.GTP.ala2-tRNA + 128 EF-Tu.GTP.arg1-tRNA + 56 EF-Tu.GTP.asn1-tRNA + 104 EF-Tu.GTP.asp1-tRNA + 16 EF-Tu.GTP.cysT-tRNA + 96 EF-Tu.GTP.gln1-tRNA + 16 EF-Tu.GTP.gln2-tRNA + 192 EF-Tu.GTP.glu1-tRNA + 208 EF-Tu.GTP.gly1-tRNA + 8 EF-Tu.GTP.glyT-tRNA + 24 EF-Tu.GTP.glyU-tRNA + 24 EF-Tu.GTP.hisR-tRNA + 152 EF-Tu.GTP.ile1-tRNA + 168 EF-Tu.GTP.leu1-tRNA + 16 EF-Tu.GTP.leu2-tRNA + 56 EF-Tu.GTP.leuU-tRNA + 16 EF-Tu.GTP.leuZ-tRNA + 120 EF-Tu.GTP.lys1-tRNA + 32 EF-Tu.GTP.met1-tRNA + 120 EF-Tu.GTP.phe1-tRNA + 80 EF-Tu.GTP.pro1-tRNA + 8 EF-Tu.GTP.pro2-tRNA + 8 EF-Tu.GTP.proL-tRNA + 16 EF-Tu.GTP.proM-tRNA + 16 EF-Tu.GTP.ser1-tRNA + 8 EF-Tu.GTP.ser2-tRNA + 32 EF-Tu.GTP.ser3-tRNA + 16 EF-Tu.GTP.serT-tRNA + 56 EF-Tu.GTP.serV-tRNA + 64 EF-Tu.GTP.thr1-tRNA + 24 EF-Tu.GTP.thr2-tRNA + 32 EF-Tu.GTP.thr3-tRNA + 32 EF-Tu.GTP.trpT-tRNA + 104 EF-Tu.GTP.tyr1-tRNA + 96 EF-Tu.GTP.val1-tRNA + 8 EF-Tu.GTP.val2-tRNA + 24 EF-Tu.GTP.val3-tRNA + 11680 mg2 + rib_ini_b3789_8 -> rib_70_elo1_b3789_8_cplx. tl_elo_b3789_8_rib1, no gene assigned.
- 2328 H2O + rib_70_elo1_b3789_8_cplx -> 2328 EF-G.GDP + 2328 EF-Tu.GDP + 88 ala1_tRNA + 72 ala2_tRNA + 128 arg1_tRNA + 56 asn1_tRNA + 104 asp1_tRNA + 16 cysT_tRNA + 8 fmet_tRNA + 96 gln1_tRNA + 16 gln2_tRNA + 192 glu1_tRNA + 208 gly1_tRNA + 8 glyT_tRNA + 24 glyU_tRNA + 4656 H+ + 24 hisR_tRNA + 152 ile1_tRNA + 168 leu1_tRNA + 16 leu2_tRNA + 56 leuU_tRNA + 16 leuZ_tRNA + 120 lys1_tRNA + 32 met1_tRNA + 11680 mg2 + 120 phe1_tRNA + 4656 Phosphate + 80 pro1_tRNA + 8 pro2_tRNA + 8 proL_tRNA + 16 proM_tRNA + rib_70_elo2_b3789_8_cplx + 16 ser1_tRNA + 8 ser2_tRNA + 32 ser3_tRNA + 16 serT_tRNA + 56 serV_tRNA + 64 thr1_tRNA + 24 thr2_tRNA + 32 thr3_tRNA + 32 trpT_tRNA + 96 tyr1_tRNA + 96 val1_tRNA + 8 val2_tRNA + 24 val3_tRNA. tl_elo_b3789_8_rib2, no gene assigned.
- 1800 EF-G.GTP + 250 EF-Tu.GTP.ala1-tRNA + 80 EF-Tu.GTP.ala2-tRNA + 110 EF-Tu.GTP.arg1-tRNA + 10 EF-Tu.GTP.argW-tRNA + 20 EF-Tu.GTP.argX-tRNA + 80 EF-Tu.GTP.asn1-tRNA + 80 EF-Tu.GTP.asp1-tRNA + 10 EF-Tu.GTP.cysT-tRNA + 40 EF-Tu.GTP.gln1-tRNA + 70 EF-Tu.GTP.gln2-tRNA + 80 EF-Tu.GTP.glu1-tRNA + 120 EF-Tu.GTP.gly1-tRNA + 20 EF-Tu.GTP.glyT-tRNA + 10 EF-Tu.GTP.hisR-tRNA + 60 EF-Tu.GTP.ile1-tRNA + 10 EF-Tu.GTP.ile2-tRNA + 80 EF-Tu.GTP.leu1-tRNA + 20 EF-Tu.GTP.leu2-tRNA + 20 EF-Tu.GTP.leuU-tRNA + 20 EF-Tu.GTP.leuW-tRNA + 50 EF-Tu.GTP.leuZ-tRNA + 30 EF-Tu.GTP.lys1-tRNA + 20 EF-Tu.GTP.met1-tRNA + 50 EF-Tu.GTP.phe1-tRNA + 10 EF-Tu.GTP.pro1-tRNA + 10 EF-Tu.GTP.pro2-tRNA + 20 EF-Tu.GTP.proL-tRNA + 20 EF-Tu.GTP.ser1-tRNA + 10 EF-Tu.GTP.ser2-tRNA + 10 EF-Tu.GTP.serT-tRNA + 80 EF-Tu.GTP.serV-tRNA + 50 EF-Tu.GTP.thr1-tRNA + 10 EF-Tu.GTP.thr2-tRNA + 20 EF-Tu.GTP.thr3-tRNA + 20 EF-Tu.GTP.thrU-tRNA + 40 EF-Tu.GTP.trpT-tRNA + 70 EF-Tu.GTP.tyr1-tRNA + 70 EF-Tu.GTP.val1-tRNA + 10 EF-Tu.GTP.val2-tRNA + 10 EF-Tu.GTP.val3-tRNA + 9000 mg2 + rib_ini_b3790_10 -> rib_70_elo1_b3790_10_cplx. tl_elo_b3790_10_rib1, no gene assigned.